Pathway: Microbial metabolism in diverse environments - Bacillus cereus NC7401 (part 1 of 2)
KEGG pathway bnc01120
Organism: Bacillus cereus NC7401 (Prokaryotes > Bacteria > Bacilli > Bacillus)
Derived from the reference map by orthology, which does not show that the pathway is active here.
Class: Pathway map

Pentose phosphate pathway (Pentose phosphate cycle) (module M00004, complete in this genome):
(1) beta-D-Glucose 6-phosphate <=> D-Glucono-1,5-lactone 6-phosphate. beta-D-Glucose 6-phosphate + NADP+ <=> D-Glucono-1,5-lactone 6-phosphate + NADPH + H+ (R02736, EC 1.1.1.363, 1.1.1.49). Catalysed by glucose-6-phosphate 1-dehydrogenase: BCN_3204. Alternatively: beta-D-Glucose 6-phosphate + NAD+ <=> D-Glucono-1,5-lactone 6-phosphate + NADH + H+ (R10907, EC 1.1.1.363). Catalysed by glucose-6-phosphate 1-dehydrogenase: BCN_3204.
(2) D-Glucono-1,5-lactone 6-phosphate <=> 6-Phospho-D-gluconate. D-Glucono-1,5-lactone 6-phosphate + H2O <=> 6-Phospho-D-gluconate (R02035, EC 3.1.1.31). Catalysed by 6-phosphogluconolactonase: BCN_3198.
(3) 6-Phospho-D-gluconate <=> D-Ribulose 5-phosphate. 6-Phospho-D-gluconate + NADP+ <=> D-Ribulose 5-phosphate + CO2 + NADPH + H+ (R01528, EC 1.1.1.44). Catalysed by 6-phosphogluconate dehydrogenase: BCN_0163, BCN_3202. Alternatively: 6-Phospho-D-gluconate + NAD+ <=> D-Ribulose 5-phosphate + CO2 + NADH + H+ (R10221, EC 1.1.1.343). Catalysed by 6-phosphogluconate dehydrogenase: BCN_0163, BCN_3202.
(4) D-Ribulose 5-phosphate <=> D-Xylulose 5-phosphate (R01529, EC 5.1.3.1). Catalysed by ribulose-phosphate 3-epimerase: BCN_3689.
(5) From the product of step 3: D-Ribulose 5-phosphate <=> D-Ribose 5-phosphate. D-Ribose 5-phosphate <=> D-Ribulose 5-phosphate (R01056, EC 5.3.1.6). Catalysed by ribose 5-phosphate isomerase A: BCN_2652; ribose 5-phosphate isomerase B: BCN_5248.
(6) D-Ribose 5-phosphate + D-Xylulose 5-phosphate <=> Sedoheptulose 7-phosphate + D-Glyceraldehyde 3-phosphate. Sedoheptulose 7-phosphate + D-Glyceraldehyde 3-phosphate <=> D-Ribose 5-phosphate + D-Xylulose 5-phosphate (R01641, EC 2.2.1.1). Catalysed by transketolase: BCN_3203, BCN_3524.
(7) Sedoheptulose 7-phosphate + D-Glyceraldehyde 3-phosphate <=> D-Erythrose 4-phosphate + D-Fructose 6-phosphate (R08575, EC 2.2.1.2). Catalysed by transaldolase: BCN_0647, BCN_3201.
(8) D-Erythrose 4-phosphate + D-Xylulose 5-phosphate <=> D-Fructose 6-phosphate + D-Glyceraldehyde 3-phosphate. D-Fructose 6-phosphate + D-Glyceraldehyde 3-phosphate <=> D-Erythrose 4-phosphate + D-Xylulose 5-phosphate (R01067, EC 2.2.1.1). Catalysed by transketolase: BCN_3203, BCN_3524.
(9) D-Fructose 6-phosphate <=> alpha-D-Glucose 6-phosphate. alpha-D-Glucose 6-phosphate <=> D-Fructose 6-phosphate (R13199, EC 5.3.1.9). Catalysed by glucose-6-phosphate isomerase: BCN_4794.
(10) alpha-D-Glucose 6-phosphate <=> beta-D-Glucose 6-phosphate (R02739, EC 5.3.1.9). Catalysed by glucose-6-phosphate isomerase: BCN_4794.

Methylcitrate cycle (module M00982, complete in this genome):
(1) Oxaloacetate + Propanoyl-CoA <=> 2-Methylcitrate. 2-Methylcitrate + CoA <=> Propanoyl-CoA + Oxaloacetate + H2O (R00931, EC 2.3.3.5). Catalysed by 2-methylcitrate synthase: BCN_4495.
(2) 2-Methylcitrate <=> 2-Methyl-trans-aconitate. Reaction R11263. No gene is listed for this step.
(3) 2-Methyl-trans-aconitate <=> (Z)-But-2-ene-1,2,3-tricarboxylate. Reaction R11264. No gene is listed for this step.
* Alternative to steps 2-3: 2-Methylcitrate <=> (Z)-But-2-ene-1,2,3-tricarboxylate. 2-Methylcitrate <=> (Z)-But-2-ene-1,2,3-tricarboxylate + H2O (R04424, EC 4.2.1.79). Catalysed by 2-methylcitrate dehydratase: BCN_2272.
(4) (Z)-But-2-ene-1,2,3-tricarboxylate <=> (2S,3R)-3-Hydroxybutane-1,2,3-tricarboxylate. (2S,3R)-3-Hydroxybutane-1,2,3-tricarboxylate <=> (Z)-But-2-ene-1,2,3-tricarboxylate + H2O (R04425, EC 4.2.1.99). Catalysed by aconitate hydratase A / 2-methylisocitrate dehydratase: BCN_3424.
(5) (2S,3R)-3-Hydroxybutane-1,2,3-tricarboxylate <=> Succinate. (2S,3R)-3-Hydroxybutane-1,2,3-tricarboxylate <=> Pyruvate + Succinate (R00409, EC 4.1.3.30). Catalysed by isocitrate/methylisocitrate lyase: BCN_1105; methylisocitrate lyase: BCN_2273.
(6) Succinate <=> Fumarate. Quinone + Succinate <=> Hydroquinone + Fumarate (R02164, EC 1.3.5.1). Catalysed by succinate dehydrogenase flavoprotein subunit: BCN_4420; succinate dehydrogenase iron-sulfur subunit: BCN_4419; succinate dehydrogenase cytochrome b subunit: BCN_4421.
(7) Fumarate <=> (S)-Malate. (S)-Malate <=> Fumarate + H2O (R01082, EC 4.2.1.2). Catalysed by fumarate hydratase, class I: BCN_0460; fumarate hydratase, class II: BCN_1707.
(8) (S)-Malate <=> Oxaloacetate. (S)-Malate + NAD+ <=> Oxaloacetate + NADH + H+ (R00342, EC 1.1.1.37). Catalysed by malate dehydrogenase: BCN_4493. Alternatively: (S)-Malate + Quinone <=> Oxaloacetate + Hydroquinone (R00361, EC 1.1.5.4). Catalysed by malate dehydrogenase (quinone): BCN_2819.

Phosphate acetyltransferase-acetate kinase pathway, acetyl-CoA => acetate (module M00579, complete in this genome):
(1) Acetyl-CoA <=> Acetyl phosphate. Acetyl-CoA + Orthophosphate <=> CoA + Acetyl phosphate (R00230, EC 2.3.1.8). Catalysed by phosphate acetyltransferase: BCN_5315.
(2) Acetyl phosphate <=> Acetate. ATP + Acetate <=> ADP + Acetyl phosphate (R00315, EC 2.7.2.1). Catalysed by acetate kinase: BCN_4545.

Reductive pentose phosphate cycle (Calvin cycle) (module M00165, partly present):
(1) CO2 + D-Ribulose 1,5-bisphosphate <=> 3-Phospho-D-glycerate. Reaction R00024. No gene is listed for this step.
(2) 3-Phospho-D-glycerate <=> 3-Phospho-D-glyceroyl phosphate. ATP + 3-Phospho-D-glycerate <=> ADP + 3-Phospho-D-glyceroyl phosphate (R01512, EC 2.7.2.3). Catalysed by phosphoglycerate kinase: BCN_5036.
(3) 3-Phospho-D-glyceroyl phosphate <=> D-Glyceraldehyde 3-phosphate. D-Glyceraldehyde 3-phosphate + Orthophosphate + NAD+ <=> 3-Phospho-D-glyceroyl phosphate + NADH + H+ (R01061, EC 1.2.1.12, 1.2.1.59). Catalysed by glyceraldehyde 3-phosphate dehydrogenase (phosphorylating): BCN_5037; glyceraldehyde-3-phosphate dehydrogenase (NAD(P)+) (phosphorylating): BCN_4483. Alternatively: D-Glyceraldehyde 3-phosphate + Orthophosphate + NADP+ <=> 3-Phospho-D-glyceroyl phosphate + NADPH + H+ (R01063, EC 1.2.1.59). Catalysed by glyceraldehyde-3-phosphate dehydrogenase (NAD(P)+) (phosphorylating): BCN_4483.
(4) D-Glyceraldehyde 3-phosphate <=> Glycerone phosphate (R01015, EC 5.3.1.1). Catalysed by triosephosphate isomerase (TIM): BCN_5035.
(5) D-Glyceraldehyde 3-phosphate + Glycerone phosphate <=> D-Fructose 1,6-bisphosphate. D-Fructose 1,6-bisphosphate <=> Glycerone phosphate + D-Glyceraldehyde 3-phosphate (R01068, EC 4.1.2.13). Catalysed by fructose-bisphosphate aldolase, class II: BCN_5265.
(6) D-Fructose 1,6-bisphosphate <=> D-Fructose 6-phosphate. D-Fructose 1,6-bisphosphate + H2O <=> D-Fructose 6-phosphate + Orthophosphate (R00762, EC 3.1.3.11). Catalysed by fructose-1,6-bisphosphatase II: BCN_4857, BCN_5263.
(7) D-Fructose 6-phosphate + D-Glyceraldehyde 3-phosphate <=> D-Erythrose 4-phosphate + D-Xylulose 5-phosphate. Reaction R01067 (BCN_3203, BCN_3524), as in step 8 of module M00004.
(8) D-Erythrose 4-phosphate + Glycerone phosphate <=> Sedoheptulose 1,7-bisphosphate. Sedoheptulose 1,7-bisphosphate <=> Glycerone phosphate + D-Erythrose 4-phosphate (R01829, EC 4.1.2.13). Catalysed by fructose-bisphosphate aldolase, class II: BCN_5265.
(9) From the product of step 7: D-Erythrose 4-phosphate + D-Fructose 6-phosphate <=> Sedoheptulose 7-phosphate + D-Glyceraldehyde 3-phosphate. Reaction R08575 (BCN_0647, BCN_3201), as in step 7 of module M00004.
(10) From the product of step 8: Sedoheptulose 1,7-bisphosphate <=> Sedoheptulose 7-phosphate. Reaction R01845. No gene is listed for this step.
(11) Sedoheptulose 7-phosphate + D-Glyceraldehyde 3-phosphate <=> D-Ribose 5-phosphate + D-Xylulose 5-phosphate. Reaction R01641 (BCN_3203, BCN_3524), as in step 6 of module M00004.
(12) D-Ribose 5-phosphate <=> D-Ribulose 5-phosphate. Reaction R01056 (BCN_2652, BCN_5248), as in step 5 of module M00004.
(13) From the product of step 11: D-Xylulose 5-phosphate <=> D-Ribulose 5-phosphate. Reaction R01529 (BCN_3689), as in step 4 of module M00004.
(14) D-Ribulose 5-phosphate <=> D-Ribulose 1,5-bisphosphate. Reaction R01523. No gene is listed for this step.

Reductive citrate cycle (Arnon-Buchanan cycle) (module M00173, partly present):
(1) Acetyl-CoA <=> Pyruvate. 2 Reduced ferredoxin + Acetyl-CoA + CO2 + 2 H+ <=> 2 Oxidized ferredoxin + Pyruvate + CoA (R01196, EC 1.2.7.11). Catalysed by 2-oxoglutarate/2-oxoacid ferredoxin oxidoreductase subunit alpha: BCN_3602; 2-oxoglutarate/2-oxoacid ferredoxin oxidoreductase subunit beta: BCN_3601.
(2) Pyruvate <=> Phosphoenolpyruvate. Reaction R00199 or R00206. No gene is listed for this step.
(3) Phosphoenolpyruvate <=> Oxaloacetate. Reaction R00345. No gene is listed for this step.
* Alternative to steps 2-3: Pyruvate <=> Oxaloacetate. ATP + Pyruvate + HCO3- <=> ADP + Orthophosphate + Oxaloacetate (R00344, EC 6.4.1.1). Catalysed by pyruvate carboxylase: BCN_3846.
(4) Oxaloacetate <=> (S)-Malate. Reaction R00342 (BCN_4493), as in step 8 of module M00982.
(5) (S)-Malate <=> Fumarate. Reaction R01082 (BCN_0460, BCN_1707), as in step 7 of module M00982.
(6) Fumarate <=> Succinate. Reaction R02164 (BCN_4420, BCN_4419, BCN_4421), as in step 6 of module M00982.
(7) Succinate <=> Succinyl-CoA. ATP + Succinate + CoA <=> ADP + Orthophosphate + Succinyl-CoA (R00405, EC 6.2.1.5). Catalysed by succinyl-CoA synthetase alpha subunit: BCN_3664; succinyl-CoA synthetase beta subunit: BCN_3665.
(8) Succinyl-CoA <=> 2-Oxoglutarate. 2 Reduced ferredoxin + Succinyl-CoA + CO2 + 2 H+ <=> 2 Oxidized ferredoxin + 2-Oxoglutarate + CoA (R01197, EC 1.2.7.11, 1.2.7.3). Catalysed by 2-oxoglutarate/2-oxoacid ferredoxin oxidoreductase subunit alpha: BCN_3602; 2-oxoglutarate/2-oxoacid ferredoxin oxidoreductase subunit beta: BCN_3601.
(9) 2-Oxoglutarate <=> Isocitrate. Isocitrate + NADP+ <=> 2-Oxoglutarate + CO2 + NADPH + H+ (R00267, EC 1.1.1.42). Catalysed by isocitrate dehydrogenase: BCN_4494.
(10) Isocitrate <=> cis-Aconitate. Isocitrate <=> cis-Aconitate + H2O (R01900, EC 4.2.1.3). Catalysed by aconitate hydratase: BCN_3424.
(11) cis-Aconitate <=> Citrate. Citrate <=> cis-Aconitate + H2O (R01325, EC 4.2.1.3). Catalysed by aconitate hydratase: BCN_3424.
(12) Citrate <=> (3S)-Citryl-CoA. Reaction R01322. No gene is listed for this step.
(13) (3S)-Citryl-CoA <=> Oxaloacetate + Acetyl-CoA. Reaction R00354. No gene is listed for this step.

Assimilatory sulfate reduction, sulfate => H2S (module M00176, partly present):
(1) Sulfate <=> Adenylyl sulfate. ATP + Sulfate <=> Diphosphate + Adenylyl sulfate (R00529, EC 2.7.7.4). Catalysed by sulfate adenylyltransferase: BCN_1400.
(2) Adenylyl sulfate <=> 3'-Phosphoadenylyl sulfate. ATP + Adenylyl sulfate <=> ADP + 3'-Phosphoadenylyl sulfate (R00509, EC 2.7.1.25). Catalysed by adenylylsulfate kinase: BCN_1401.
(3) 3'-Phosphoadenylyl sulfate <=> Sulfite. Thioredoxin + 3'-Phosphoadenylyl sulfate <=> Thioredoxin disulfide + Sulfite + Adenosine 3',5'-bisphosphate (R02021, EC 1.8.4.8). Catalysed by phosphoadenosine phosphosulfate reductase: BCN_1399.
(4) Sulfite <=> Hydrogen sulfide. Hydrogen sulfide + 3 NADP+ + 3 H2O <=> Sulfite + 3 NADPH + 3 H+ (R00858, EC 1.8.1.2). Catalysed by sulfite reductase (NADPH) flavoprotein alpha-component: BCN_4664.

Assimilatory nitrate reduction, nitrate => ammonia (module M00531, partly present):
(1) Nitrate <=> Nitrite. Nitrite + Acceptor + H2O <=> Nitrate + Reduced acceptor (R00798, EC 1.7.99.-). Catalysed by nitrate reductase / nitrite oxidoreductase, alpha subunit: BCN_2086; nitrate reductase / nitrite oxidoreductase, beta subunit: BCN_2087; nitrate reductase gamma subunit: BCN_2089.
(2) Nitrite <=> Ammonia. Ammonia + 2 H2O + 6 Oxidized ferredoxin <=> Nitrite + 6 Reduced ferredoxin + 6 H+ (R00790, EC 1.7.7.1). Catalysed by ferredoxin-nitrite reductase: BCN_1402. Alternatively: Ammonia + 3 NAD+ + 2 H2O <=> Nitrite + 3 NADH + 3 H+ (R00787, EC 1.7.1.4). Catalysed by nitrite reductase [NAD(P)H] small subunit: BCN_2104; nitrite reductase [NAD(P)H] large subunit: BCN_2105. Alternatively: Ammonia + 3 NADP+ + 2 H2O <=> Nitrite + 3 NADPH + 3 H+ (R00789, EC 1.7.1.4). Catalysed by nitrite reductase [NAD(P)H] small subunit: BCN_2104; nitrite reductase [NAD(P)H] large subunit: BCN_2105.

Further reactions:
* Acetyl-CoA <=> Malonyl-CoA. ATP + Acetyl-CoA + HCO3- <=> ADP + Orthophosphate + Malonyl-CoA (R00742, EC 6.4.1.2). Catalysed by acetyl-CoA carboxylase, biotin carboxylase subunit: BCN_2421, BCN_4097; acetyl-CoA carboxylase carboxyl transferase subunit alpha: BCN_4502; acetyl-CoA carboxylase carboxyl transferase subunit beta: BCN_4503; acetyl-CoA carboxylase biotin carboxyl carrier protein: BCN_2422, BCN_4098.
* Propenoyl-CoA <=> Propanoyl-CoA. Propanoyl-CoA + NADP+ <=> Propenoyl-CoA + NADPH + H+ (R00919, EC 1.3.1.-). Catalysed by acrylyl-CoA reductase (NADPH): BCN_0770.
* (S)-Methylmalonyl-CoA <=> (R)-Methylmalonyl-CoA. (R)-Methylmalonyl-CoA <=> (S)-Methylmalonyl-CoA (R02765, EC 5.1.99.1). Catalysed by methylmalonyl-CoA/ethylmalonyl-CoA epimerase: BCN_1828.
* Crotonoyl-CoA <=> (S)-3-Hydroxybutanoyl-CoA. (S)-3-Hydroxybutanoyl-CoA <=> Crotonoyl-CoA + H2O (R03026, EC 4.2.1.17). Catalysed by enoyl-CoA hydratase: BCN_4427.
* (S)-3-Hydroxybutanoyl-CoA <=> Acetoacetyl-CoA. (S)-3-Hydroxybutanoyl-CoA + NAD+ <=> Acetoacetyl-CoA + NADH + H+ (R01975, EC 1.1.1.35). Catalysed by 3-hydroxyacyl-CoA dehydrogenase: BCN_4905.
* Acetoacetyl-CoA <=> Acetyl-CoA. 2 Acetyl-CoA <=> CoA + Acetoacetyl-CoA (R00238, EC 2.3.1.16, 2.3.1.9). Catalysed by acetyl-CoA C-acetyltransferase: BCN_3441, BCN_3930, BCN_5274; acetyl-CoA acyltransferase: BCN_4904.
* Catechol <=> 2-Hydroxymuconate semialdehyde. Catechol + Oxygen <=> 2-Hydroxymuconate semialdehyde (R00816, EC 1.13.11.2). Catalysed by catechol 2,3-dioxygenase: BCN_3331, BCN_4270.
* 2-Hydroxymuconate <=> gamma-Oxalocrotonate (R03966, EC 5.3.2.6). Catalysed by 4-oxalocrotonate tautomerase: BCN_3215, BCN_5305.
* Acetaldehyde <=> Acetyl-CoA. Acetaldehyde + CoA + NAD+ <=> Acetyl-CoA + NADH + H+ (R00228, EC 1.2.1.10). Catalysed by acetaldehyde dehydrogenase / alcohol dehydrogenase: BCN_4281.
* 4-Methylcatechol <=> 2-Hydroxy-5-methyl-cis,cis-muconic semialdehyde. 4-Methylcatechol + Oxygen <=> 2-Hydroxy-5-methyl-cis,cis-muconic semialdehyde (R05295, EC 1.13.11.2). Catalysed by catechol 2,3-dioxygenase: BCN_3331, BCN_4270.
* 2-Hydroxy-5-methyl-cis,cis-muconate <=> 2-Oxo-5-methyl-cis-muconate (R05389, EC 5.3.2.6). Catalysed by 4-oxalocrotonate tautomerase: BCN_3215, BCN_5305.
* Acetoacetyl-CoA <=> (R)-3-Hydroxybutanoyl-CoA. (R)-3-Hydroxybutanoyl-CoA + NADP+ <=> Acetoacetyl-CoA + NADPH + H+ (R01977, EC 1.1.1.36). Catalysed by acetoacetyl-CoA reductase: BCN_1290.
* (R)-3-Hydroxybutanoyl-CoA <=> Crotonoyl-CoA. (R)-3-Hydroxybutanoyl-CoA <=> Crotonoyl-CoA + H2O (R03027, EC 4.2.1.55). Catalysed by 3-hydroxybutyryl-CoA dehydratase: BCN_1286.
* (2S)-Ethylmalonyl-CoA <=> (2R)-Ethylmalonyl-CoA (R09979, EC 5.1.99.1). Catalysed by methylmalonyl-CoA/ethylmalonyl-CoA epimerase: BCN_1828.
* Oxaloacetate + Acetyl-CoA <=> Citrate. Citrate + CoA <=> Acetyl-CoA + H2O + Oxaloacetate (R00351, EC 2.3.3.1, 2.3.3.5). Catalysed by citrate synthase: BCN_2271, BCN_4495.
* Isocitrate <=> Oxalosuccinate. Isocitrate + NADP+ <=> Oxalosuccinate + NADPH + H+ (R01899, EC 1.1.1.42). Catalysed by isocitrate dehydrogenase: BCN_4494.
* Oxalosuccinate <=> 2-Oxoglutarate. Oxalosuccinate <=> 2-Oxoglutarate + CO2 (R00268, EC 1.1.1.42). Catalysed by isocitrate dehydrogenase: BCN_4494.
* 2-Oxoglutarate <=> L-Glutamate. L-Glutamate + NADP+ + H2O <=> 2-Oxoglutarate + Ammonia + NADPH + H+ (R00248, EC 1.4.1.13). Catalysed by glutamate synthase (NADPH) large chain: BCN_0507.
* 5-Aminopentanoate <=> 5-Oxopentanoate. 5-Aminopentanoate + 2-Oxoglutarate <=> 5-Oxopentanoate + L-Glutamate (R02274, EC 2.6.1.48). Catalysed by 4-aminobutyrate aminotransferase / (S)-3-amino-2-methylpropionate transaminase / 5-aminovalerate transaminase: BCN_0322.
* 5-Oxopentanoate <=> Glutarate. 5-Oxopentanoate + NAD+ + H2O <=> Glutarate + NADH + H+ (R02401, EC 1.2.1.20). Catalysed by succinate-semialdehyde dehydrogenase / glutarate-semialdehyde dehydrogenase: BCN_0324.
* L-Lysine <=> D-Lysine (R00460, EC 5.1.1.10). Catalysed by amino-acid racemase: BCN_2150, BCN_4662.
* Glycine <=> L-Serine. 5,10-Methylenetetrahydrofolate + Glycine + H2O <=> Tetrahydrofolate + L-Serine (R00945, EC 2.1.2.1). Catalysed by glycine hydroxymethyltransferase: BCN_5246.
* Hydroxypyruvate <=> D-Glycerate. D-Glycerate + NAD+ <=> Hydroxypyruvate + NADH + H+ (R01388, EC 1.1.1.81). Catalysed by glyoxylate/hydroxypyruvate/2-ketogluconate reductase: BCN_4799.
* D-Glycerate <=> 2-Phospho-D-glycerate. D-Glycerate + ATP <=> 2-Phospho-D-glycerate + ADP (R08572, EC 2.7.1.165). Catalysed by glycerate 2-kinase: BCN_0152.
* 2-Phospho-D-glycerate <=> Phosphoenolpyruvate. 2-Phospho-D-glycerate <=> Phosphoenolpyruvate + H2O (R00658, EC 4.2.1.11). Catalysed by enolase 1/2/3: BCN_5033.
* 2-Hydroxy-6-ketononatrienedioate <=> 2-Hydroxy-2,4-pentadienoate. 2-Hydroxy-6-ketononatrienedioate + H2O <=> 2-Hydroxy-2,4-pentadienoate + Fumarate (R06789, EC 3.7.1.14). Catalysed by 2-hydroxy-6-oxonona-2,4-dienedioate hydrolase: BCN_3108.
* (3S)-3-Hydroxyadipyl-CoA <=> 3-Oxoadipyl-CoA. (3S)-3-Hydroxyadipyl-CoA + NAD+ <=> 3-Oxoadipyl-CoA + NADH + H+ (R06941, EC 1.1.1.157). Catalysed by 3-hydroxybutyryl-CoA dehydrogenase: BCN_5273.
* 3-Oxoadipyl-CoA <=> Succinyl-CoA. Succinyl-CoA + Acetyl-CoA <=> CoA + 3-Oxoadipyl-CoA (R00829, EC 2.3.1.16). Catalysed by acetyl-CoA acyltransferase: BCN_4904.
* Acetate <=> Acetyl-CoA. ATP + Acetate + CoA <=> AMP + Diphosphate + Acetyl-CoA (R00235, EC 6.2.1.1). Catalysed by acetyl-CoA synthetase: BCN_2426, BCN_4554, BCN_4572.
* Formate + Tetrahydrofolate <=> 10-Formyltetrahydrofolate. Tetrahydrofolate + Formate + ATP <=> ADP + Orthophosphate + 10-Formyltetrahydrofolate (R00943, EC 6.3.4.3). Catalysed by formate--tetrahydrofolate ligase: BCN_2016.
* 10-Formyltetrahydrofolate <=> 5,10-Methenyltetrahydrofolate. 5,10-Methenyltetrahydrofolate + H2O <=> 10-Formyltetrahydrofolate + H+ (R01655, EC 3.5.4.9). Catalysed by methylenetetrahydrofolate dehydrogenase (NADP+) / methenyltetrahydrofolate cyclohydrolase: BCN_4094.
* 5,10-Methenyltetrahydrofolate <=> 5,10-Methylenetetrahydrofolate. 5,10-Methylenetetrahydrofolate + NADP+ <=> 5,10-Methenyltetrahydrofolate + NADPH (R01220, EC 1.5.1.5). Catalysed by methylenetetrahydrofolate dehydrogenase (NADP+) / methenyltetrahydrofolate cyclohydrolase: BCN_4094.
* 5,10-Methylenetetrahydrofolate <=> 5-Methyltetrahydrofolate. 5-Methyltetrahydrofolate + NAD+ <=> 5,10-Methylenetetrahydrofolate + NADH + H+ (R07168, EC 1.5.1.54). Catalysed by methionine synthase / methylenetetrahydrofolate reductase (NADH): BCN_4167.
* (2R)-3-Sulfolactate <=> 3-Sulfopyruvate. (2R)-3-Sulfolactate + NAD+ <=> 3-Sulfopyruvate + NADH + H+ (R07136, EC 1.1.1.37). Catalysed by malate dehydrogenase: BCN_4493.
* L-Aspartate <=> 4-Phospho-L-aspartate. ATP + L-Aspartate <=> ADP + 4-Phospho-L-aspartate (R00480, EC 2.7.2.4). Catalysed by aspartate kinase: BCN_1741, BCN_3628.
* 4-Phospho-L-aspartate <=> L-Aspartate 4-semialdehyde. L-Aspartate 4-semialdehyde + Orthophosphate + NADP+ <=> 4-Phospho-L-aspartate + NADPH + H+ (R02291, EC 1.2.1.11). Catalysed by aspartate-semialdehyde dehydrogenase: BCN_2350, BCN_3629.
* 2-Dehydro-3-deoxy-D-gluconate <=> 2-Dehydro-3-deoxy-6-phospho-D-gluconate. ATP + 2-Dehydro-3-deoxy-D-gluconate <=> ADP + 2-Dehydro-3-deoxy-6-phospho-D-gluconate (R01541, EC 2.7.1.45). Catalysed by 2-dehydro-3-deoxygluconokinase: BCN_4762.
* 3-Oxopropanoate <=> Acetyl-CoA. 3-Oxopropanoate + CoA + NAD+ <=> Acetyl-CoA + CO2 + NADH + H+ (R00705, EC 1.2.1.18, 1.2.1.27). Catalysed by malonate-semialdehyde dehydrogenase (acetylating) / methylmalonate-semialdehyde dehydrogenase: BCN_2276.
* 3-Oxopropanoate <=> Acetyl-CoA. 3-Oxopropanoate + CoA + NADP+ <=> Acetyl-CoA + CO2 + NADPH + H+ (R00706, EC 1.2.1.18). Catalysed by malonate-semialdehyde dehydrogenase (acetylating) / methylmalonate-semialdehyde dehydrogenase: BCN_2276.
* Glycerone <=> Glycerone phosphate. ATP + Glycerone <=> ADP + Glycerone phosphate (R01011, EC 2.7.1.29). Catalysed by triose/dihydroxyacetone kinase / FAD-AMP lyase (cyclizing): BCN_0953, BCN_0955.
* D-Fructose 6-phosphate <=> D-Fructose 1,6-bisphosphate. ATP + D-Fructose 6-phosphate <=> ADP + D-Fructose 1,6-bisphosphate (R00756, EC 2.7.1.11). Catalysed by 6-phosphofructokinase 1: BCN_4501.
* Oxaloacetate <=> Phosphoenolpyruvate. ATP + Oxaloacetate <=> ADP + Phosphoenolpyruvate + CO2 (R00341, EC 4.1.1.49). Catalysed by phosphoenolpyruvate carboxykinase (ATP): BCN_4679.
* Nitrate <=> Nitrite. Nitrate + Hydroquinone <=> Nitrite + Quinone + H2O (R09497, EC 1.7.5.1). Catalysed by nitrate reductase / nitrite oxidoreductase, alpha subunit: BCN_2086; nitrate reductase / nitrite oxidoreductase, beta subunit: BCN_2087; nitrate reductase gamma subunit: BCN_2089.
* Thiosulfate <=> Tetrathionate. 2 Thiosulfate + Decylubiquinone <=> Tetrathionate + Decylubiquinol (R07177, EC 1.8.5.2). Catalysed by thiosulfate dehydrogenase (quinone) large subunit: BCN_0166, BCN_4261.
* Acetaldehyde <=> Acetate. Acetaldehyde + NAD+ + H2O <=> Acetate + NADH + H+ (R00710, EC 1.2.1.3). Catalysed by aldehyde dehydrogenase (NAD+): BCN_1259, BCN_2693, BCN_3357.
* Glycolate <=> Glyoxylate. Glycolate + NADP+ <=> Glyoxylate + NADPH + H+ (R00465, EC 1.1.1.79). Catalysed by glyoxylate/hydroxypyruvate/2-ketogluconate reductase: BCN_4799.
* Glycolate <=> Glyoxylate. Glycolate + Oxygen <=> Glyoxylate + Hydrogen peroxide (R00475, EC 1.1.3.15). Catalysed by glycolate dehydrogenase FAD-linked subunit: BCN_0340, BCN_1271; glycolate dehydrogenase iron-sulfur subunit: BCN_1270.
* Glycolate <=> Glyoxylate. Glycolate + Acceptor <=> Glyoxylate + Reduced acceptor (R00476, EC 1.1.99.14). Catalysed by glycolate dehydrogenase FAD-linked subunit: BCN_0340, BCN_1271; glycolate dehydrogenase iron-sulfur subunit: BCN_1270.
* Succinate + 2-Hydroxy-2,4-pentadienoate <=> 2-Hydroxy-6-oxonona-2,4-diene-1,9-dioate. 2-Hydroxy-2,4-pentadienoate + Succinate <=> 2-Hydroxy-6-oxonona-2,4-diene-1,9-dioate + H2O (R02603, EC 3.7.1.14). Catalysed by 2-hydroxy-6-oxonona-2,4-dienedioate hydrolase: BCN_3108.
* Succinate <=> Succinyl-CoA. Succinyl-CoA + Acetate <=> Acetyl-CoA + Succinate (R10343, EC 2.8.3.18). Catalysed by succinyl-CoA:acetate CoA-transferase: BCN_1790.
* (S)-Malate <=> Glyoxylate. (S)-Malate + CoA <=> Acetyl-CoA + H2O + Glyoxylate (R00472, EC 2.3.3.9). Catalysed by malate synthase: BCN_1104.
* Pyruvate <=> Phosphoenolpyruvate. ATP + Pyruvate <=> ADP + Phosphoenolpyruvate (R00200, EC 2.7.1.40). Catalysed by pyruvate kinase: BCN_3153, BCN_4500.
